Path2Models BMID000000141399: Glyoxylate and dicarboxylate metabolism
Organism: Dechloromonas aromatica (strain RCB)
30 reactions and 56 genes.
The model assigns no subsystems; reactions are grouped by the KEGG pathway of their KEGG reaction, so a group may be only a fragment of its pathway. Arrows are two-way because the pipeline did not curate directions.

reaction | equation | compartment | EC | gene rule | PMID
isocitrate hydro-lyase (cis-aconitate-forming) | H2O + cis-aconitate(3-) ⇌ isocitrate(3-) | intracellular | 4.2.1.3 | Daro_2882 | -
isocitrate glyoxylate-lyase (succinate-forming) | isocitrate(3-) ⇌ succinate(2-) + glyoxylate | intracellular | 4.1.3.1 | Daro_3098 | -
acetyl-CoA:glyoxylate C-acetyltransferase (thioester-hydrolysing, carboxymethyl-forming) | H2O + acetyl-CoA(4-) + glyoxylate ⇌ H(+) + CoA + (S)-malate | intracellular | 2.3.3.9, 4.1.3.2 | Daro_3101 or MetaCyc_GI5B_3174_MONOMER | -
(S)-malate:NAD+ oxidoreductase | H(+) + NADH(2-) + oxaloacetate ⇌ NAD(+) + (S)-malate | intracellular | 1.1.1.299, 1.1.1.37, 1.1.1.38 | Daro_2867 or MetaCyc_GI5B_2938_MONOMER | -
(S)-Malate:CoA ligase (ADP-forming) | CoA + ATP + (S)-malate ⇌ (S)-malyl-CoA + ADP + phosphate | intracellular | 6.2.1.9 | MetaCyc_GI5B_3439_MONOMER | -
(3S)-3-carboxy-3-hydroxypropanoyl-CoA glyoxylate-lyase (acetyl-CoA-forming) | acetyl-CoA(4-) + glyoxylate ⇌ (S)-malyl-CoA | intracellular | 4.1.3.24 | MetaCyc_GI5B_2939_MONOMER | -
D-Glycerate:NAD+ 2-oxidoreductase | H(+) + NADH(2-) + 3-hydroxypyruvate ⇌ D-glycerate + NAD(+) | intracellular | 1.1.1.26, 1.1.1.29, 1.1.1.79, 1.1.1.81 | Daro_0672 or Daro_2118 | -
D-Glycerate:NADP+ 2-oxidoreductase | H(+) + 3-hydroxypyruvate + NADPH ⇌ D-glycerate + NADP(+) | intracellular | 1.1.1.79, 1.1.1.81, 1.1.1.92 | Daro_2118 or Daro_0672 or MetaCyc_GI5B_2180_MONOMER | -
(R)-3-Hydroxybutanoyl-CoA:NADP+ oxidoreductase | H(+) + acetoacetyl-CoA(4-) + NADPH ⇌ (R)-3-hydroxybutanoyl-CoA(4-) + NADP(+) | intracellular | 1.1.1.36 | Daro_1609 or Daro_1610 | -
(3R)-3-Hydroxybutanoyl-CoA hydro-lyase | H2O + crotonoyl-CoA(4-) ⇌ (R)-3-hydroxybutanoyl-CoA(4-) | intracellular | 1.1.1.36, 4.2.1.55 | MetaCyc_GI5B_395_MONOMER | -
glycolate:NADP+ oxidoreductase | H(+) + NADPH + glyoxylate ⇌ glycolate + NADP(+) | intracellular | 1.1.1.26, 1.1.1.79 | Daro_0672 or Daro_3313 or Daro_3314 or Daro_3315 | -
Glycolate:oxygen 2-oxidoreductase | hydrogen peroxide + glyoxylate ⇌ glycolate + dioxygen | intracellular | 1.1.3.-, 1.1.3.15 | Daro_3313 or Daro_3314 or Daro_3315 or Daro_0672 | -
2-Phosphoglycolate phosphohydrolase | H2O + 2-phosphonatoglycolate(3-) ⇌ glycolate + phosphate | intracellular | 3.1.3.18 | Daro_1226 or Daro_3482 or MetaCyc_GI5B_1269_MONOMER or MetaCyc_GI5B_3557_MONOMER | -
Glycolate:NAD+ oxidoreductase | H(+) + NADH(2-) + glyoxylate ⇌ glycolate + NAD(+) | intracellular | 1.1.1.26, 1.1.1.29, 1.1.1.79 | Daro_0672 or Daro_3313 or Daro_3314 or Daro_3315 | -
glycolate:acceptor 2-oxidoreductase | AH2 + glyoxylate ⇌ glycolate + an oxidized electron acceptor | intracellular | 1.1.99.14 | Daro_0672 or Daro_3313 or Daro_3314 or Daro_3315 or MetaCyc_GI5B_3388_MONOMER | -
Formate:NAD+ oxidoreductase | formate + NAD(+) ⇌ NADH(2-) + CO(2) | intracellular | 1.2.1.2 | Daro_1816 or Daro_1817 or Daro_1818 or MetaCyc_GI5B_1873_MONOMER or MetaCyc_GI5B_1874_MONOMER or MetaCyc_GI5B_1875_MONOMER | -
glycine synthase | glycine + (6S)-5,6,7,8-tetrahydrofolate + NAD(+) ⇌ NADH(2-) + CO(2) + NH4(+) + (6R)-5,10-methylenetetrahydrofolate | intracellular | 1.4.4.2, 1.8.1.4, 2.1.2.10 | Daro_2464 or Daro_2463 or MetaCyc_GI5B_2530_MONOMER | -
5,10-Methylenetetrahydrofolate:glycine hydroxymethyltransferase | (6R)-5,10-methylenetetrahydrofolate + H2O + glycine ⇌ L-serine + (6S)-5,6,7,8-tetrahydrofolate | intracellular | 2.1.2.1 | Daro_0603 or Daro_2463 or MetaCyc_GI5B_620_MONOMER | -
L-Serine:glyoxylate aminotransferase | L-serine + glyoxylate ⇌ glycine + 3-hydroxypyruvate | intracellular | 2.6.1.45 | Daro_0603 | -
hydroxypyruvate aldose-ketose-isomerase | 3-hydroxypyruvate ⇌ 2-hydroxy-3-oxopropanoate | intracellular | 5.3.1.22 | Daro_3317 | -
10-Formyltetrahydrofolate amidohydrolase | H2O + 10-formyltetrahydrofolate(2-) ⇌ H(+) + formate + (6S)-5,6,7,8-tetrahydrofolate | intracellular | 3.5.1.10 | Daro_0056 or MetaCyc_GI5B_56_MONOMER | -
N-Formyl-L-methionine amidohydrolase | H2O + N-formyl-L-methioninate ⇌ formate + L-methionine zwitterion | intracellular | 3.5.1.31 | MetaCyc_GI5B_2194_MONOMER | -
L-Glutamate:ammonia ligase (ADP-forming) | H(+) + L-glutamine zwitterion + ADP + phosphate ⇌ NH4(+) + ATP + L-glutamate | intracellular | 6.3.1.2 | Daro_0077 or Daro_3763 or MetaCyc_GI5B_83_MONOMER or MetaCyc_GI5B_3841_MONOMER | -
D-Ribulose 1,5-bisphosphate oxygenase | 2 H(+) + 3-phospho-D-glycerate + 2-phosphonatoglycolate(3-) ⇌ D-ribulose 1,5-bisphosphate(4-) + dioxygen | intracellular | 4.1.1.-, 4.1.1.39 | Daro_3637 or Daro_0181 or Daro_3231 | -
hydrogen-peroxide:hydrogen-peroxide oxidoreductase | 2 H2O + dioxygen ⇌ 2 hydrogen peroxide | intracellular | 1.11.1.21, 1.11.1.6 | Daro_0523 | -
citrate hydro-lyase (cis-aconitate-forming) | H2O + cis-aconitate(3-) ⇌ citrate | intracellular | 4.2.1.3, 4.2.1.4 | Daro_2882 or MetaCyc_GI5B_2953_MONOMER | -
acetyl-CoA:oxaloacetate C-acetyltransferase (thioester-hydrolysing) | H2O + acetyl-CoA(4-) + oxaloacetate ⇌ H(+) + CoA + citrate | intracellular | 2.3.3.1, 2.3.3.3, 4.1.3.7 | Daro_2860 or Daro_2868 or MetaCyc_GI5B_2931_MONOMER | -
Acetyl-CoA:acetyl-CoA C-acetyltransferase | CoA + acetoacetyl-CoA(4-) ⇌ 2 acetyl-CoA(4-) | intracellular | 2.3.1.16, 2.3.1.9 | Daro_0098 or Daro_1545 or Daro_3022 | -
(R)-Methylmalonyl-CoA CoA-carbonylmutase | succinyl-CoA(5-) ⇌ (R)-methylmalonyl-CoA(5-) | intracellular | 5.4.99.2 | Daro_0243 or Daro_4006 | -
Propanoyl-CoA:carbon-dioxide ligase (ADP-forming) | H(+) + (S)-methylmalonyl-CoA(5-) + ADP + phosphate ⇌ ATP + bicarbonate + propionyl-CoA(4-) | intracellular | 6.4.1.3 | Daro_4003 or Daro_4004 | -

Genes: Daro_2882, MetaCyc_GI5B_2953_MONOMER, Daro_2860, Daro_2868, MetaCyc_GI5B_2931_MONOMER, Daro_2867, MetaCyc_GI5B_2938_MONOMER, Daro_0098, Daro_1545, Daro_3022, Daro_0077, Daro_3763, MetaCyc_GI5B_83_MONOMER, MetaCyc_GI5B_3841_MONOMER, Daro_0672, Daro_2118, Daro_0603, Daro_2463, MetaCyc_GI5B_620_MONOMER, MetaCyc_GI5B_2180_MONOMER, Daro_0243, Daro_4006, Daro_4003, Daro_4004, Daro_3101, MetaCyc_GI5B_3174_MONOMER, Daro_3317, Daro_3098, Daro_0056, MetaCyc_GI5B_56_MONOMER, Daro_3313, Daro_3314, Daro_3315, Daro_1816, Daro_1817, Daro_1818, MetaCyc_GI5B_1873_MONOMER, MetaCyc_GI5B_1874_MONOMER, MetaCyc_GI5B_1875_MONOMER, Daro_3637, Daro_0181, Daro_3231, Daro_1226, Daro_3482, MetaCyc_GI5B_1269_MONOMER, MetaCyc_GI5B_3557_MONOMER, Daro_1609, Daro_1610, Daro_2464, MetaCyc_GI5B_2530_MONOMER, Daro_0523, MetaCyc_GI5B_3388_MONOMER, MetaCyc_GI5B_2939_MONOMER, MetaCyc_GI5B_3439_MONOMER, MetaCyc_GI5B_395_MONOMER, MetaCyc_GI5B_2194_MONOMER